One subsystem of KBase model GCF_000525635.1, a genome-scale metabolic model of Kutzneria viridogrisea DSM 43870: 7 reactions and 8 genes.
The model file names no subsystems; reactions are grouped by the subsystem or pathway that their identifiers have in BiGG, VMH, KEGG or MetaCyc, so a group may be only a fragment of its pathway.

reaction | equation | compartment | EC | gene rule | PMID
ATP:D-fructose-1-phosphate 6-phosphotransferase | ATP + D-fructose-1-phosphate <=> ADP + H+ + D-fructose-1,6-bisphosphate | cytosol | 2.7.1.56 | KALB_RS10510 and KALB_RS09855 | -
D-Fructose 1-phosphate D-glyceraldehyde-3-phosphate-lyase | D-fructose-1-phosphate <=> Glycerone-phosphate + D-Glyceraldehyde | cytosol | 4.1.2.13 | KALB_RS42330 | -
L-Rhamnulose-1-phosphate lactaldehyde-lyase | L-Rhamnulose 1-phosphate <=> Glycerone-phosphate + L-Lactaldehyde | cytosol | 4.1.2.19 | KALB_RS28645 | -
D-Glucitol:NAD+ 2-oxidoreductase | NAD + Sorbitol <=> NADH + H+ + D-Fructose | cytosol | 1.1.1.124, 1.1.1.138, 1.1.1.14 | KALB_RS13200 | -
L-Rhamnose ketol-isomerase | L-Rhamnose <=> L-Rhamnulose | cytosol | 5.3.1.14 | KALB_RS28650 | -
ATP:L-rhamnulose 1-phosphotransferase | ATP + L-Rhamnulose <=> ADP + H+ + L-Rhamnulose 1-phosphate | cytosol | 2.7.1.5 | KALB_RS28640 | -
D-Mannose 6-phosphate 1,6-phosphomutase | D-mannose-6-phosphate <=> D-Mannose1-phosphate | cytosol | 5.4.2.8 | KALB_RS38865 | -

Genes: KALB_RS10510, KALB_RS09855, KALB_RS28640, KALB_RS42330, KALB_RS13200, KALB_RS28650, KALB_RS28645, KALB_RS38865

Subsystem: Fructose and mannose metabolism